Organism: Mus musculus
Category: Metabolite Pathway / Metabolic
Propagated by homology from SMP0026249

## Description
A triglyceride (TG, triacylglycerol, TAG, or triacylglyceride) is an ester derived from glycerol and three fatty acids. Triglycerides are the main constituents of body fat in humans and other animals, as well as vegetable fat. They are also present in the blood to enable the bidirectional transference of adipose fat and blood glucose from the liver, and are a major component of human skin oils (Wikipedia). De novo biosynthesis of triglycerides is also known as the phosphatidic acid pathway, and it is mainly associated with the liver and adipose tissue. All membrane-localized enzymes are coloured dark green in the image. First, dihydroxyacetone phosphate (or glycerone phosphate) from glycolysis is used by the cytosolic enzyme glycerol-3-phosphate dehydrogenase [NAD(+)] to synthesize sn-glycerol 3-phosphate. Second, the mitochondrial outer membrane enzyme glycerol-3-phosphate acyltransferase esterifies an acyl-group to the sn-1 position of sn-glycerol 3-phosphate to form 1-acyl-sn-glycerol 3-phosphate (lysophosphatidic acid or LPA). The next three steps are localized to the endoplasmic reticulum membrane. The enzyme 1-acyl-sn-glycerol-3-phosphate acyltransferase converts LPA into phosphatidic acid (1,2-diacyl-sn-glycerol 3-phosphate) by esterifying an acyl-group to the sn-2 position of the glycerol backbone. Next, magnesium-dependent phosphatidate phosphatase catalyzes the conversion of phosphatidic acid into diacylglycerol. Last, the enzyme diacylglycerol O-acyltransferase synthesizes triacylglycerol from diacylglycerol and a fatty acyl-CoA.

## Proteins
Diacylglycerol O-acyltransferase 1 (Dgat1, Q9Z2A7); Glycerol-3-phosphate acyltransferase 1, mitochondrial (Gpam, Q61586); Phosphatidate phosphatase LPIN1 (Lpin1, Q91ZP3); 1-acyl-sn-glycerol-3-phosphate acyltransferase beta (Agpat2, Q8K3K7); Glycerol-3-phosphate dehydrogenase [NAD(+)], cytoplasmic (Gpd1, P13707)

## Metabolites
Coenzyme A; DG(20:0/18:0/0:0); Decanoyl-CoA; Dihydroxyacetone phosphate; Eicosanoyl-CoA; Glycerol 3-phosphate; Hydrogen Ion; LPA(20:0/0:0); NAD; NADH; PA(20:0/18:0); Phosphate; Stearoyl-CoA; TG(20:0/18:0/10:0); Water

## Reactions and transport
1. NADH + Dihydroxyacetone phosphate + Hydrogen Ion => NAD + Glycerol 3-phosphate; enzyme: Glycerol-3-phosphate dehydrogenase [NAD(+)], cytoplasmic (Gpd1)
2. Eicosanoyl-CoA + Glycerol 3-phosphate => Coenzyme A + LPA(20:0/0:0); enzyme: Glycerol-3-phosphate acyltransferase 1, mitochondrial (Gpam)
3. Transport: LPA(20:0/0:0) [Mitochondrial Outer Membrane] => LPA(20:0/0:0) [Endoplasmic Reticulum Membrane]
4. LPA(20:0/0:0) + Stearoyl-CoA => Coenzyme A + PA(20:0/18:0); enzyme: 1-acyl-sn-glycerol-3-phosphate acyltransferase beta (Agpat2)
5. Water + PA(20:0/18:0) => DG(20:0/18:0/0:0) + Phosphate; enzyme: Phosphatidate phosphatase LPIN1 (Lpin1)
6. DG(20:0/18:0/0:0) + Decanoyl-CoA => TG(20:0/18:0/10:0) + Coenzyme A; enzyme: Diacylglycerol O-acyltransferase 1 (Dgat1)

## Linked pathways
Glycolysis via Dihydroxyacetone phosphate

## References
PMID 8944226, PMID 3027100, PMID 3755721, PMID 3015943, PMID 11792863, PMID 11138012, PMID 16141072

Pathway: De Novo Triacylglycerol Biosynthesis TG(20:0/18:0/10:0) (SMP0101014, PW102054)